One subsystem of AGORA2 Pseudomonas aeruginosa PGPR2, a genome-scale metabolic model of Pseudomonas aeruginosa PGPR2, version 2.01: 8 reactions and 8 genes.
Reactions are grouped by the subsystem they have in other AGORA2 strains.

1. Ferrochelatase, Cytosol
   Fe2+ + Protoporphyrin -> 2 H+ + Protoheme  (cytoplasm)
   Genes: PGPR2_26840
   MetaNetX MNXR70157

2. Heme O synthase, EC 2.5.1.-
   Farnesyl diphosphate + H2O + Protoheme -> Heme O + Diphosphate  (cytoplasm)
   Genes: PGPR2_21225 or PGPR2_02855
   MetaNetX MNXR83103

3. glutamate-1-semialdehyde aminotransferase, EC 5.4.3.8
   L-Glutamate 1-semialdehyde <-> 5-Amino-4-oxopentanoate  (cytoplasm)
   Genes: PGPR2_06765
   MetaNetX MNXR2422

4. Porphobilinogen Synthase, EC 4.2.1.24
   2 5-Amino-4-oxopentanoate -> 2 H2O + H+ + Porphobilinogen  (cytoplasm)
   Genes: PGPR2_29865
   Rhea 24067; KEGG R00036; MetaNetX MNXR103095

5. Hydroxymethylbilane Synthase, EC 2.5.1.61, 4.3.1.8
   H2O + 4 Porphobilinogen -> Hydroxymethylbilane + 4 Ammonium  (cytoplasm)
   Genes: PGPR2_29955
   Rhea 13188; KEGG R00084; MetaNetX MNXR100658

6. Uroporphyrinogen-Iii Synthase, EC 4.2.1.75
   Hydroxymethylbilane -> H2O + Uroporphyrinogen III  (cytoplasm)
   Genes: PGPR2_29950
   KEGG R03165; MetaNetX MNXR105139

7. Uroporphyrinogen Decarboxylase (Uroporphyrinogen Iii), EC 4.1.1.37
   4 H+ + Uroporphyrinogen III -> 4 CO2 + Coproporphyrinogen III  (cytoplasm)
   KEGG R03197; MetaNetX MNXR105140

8. Coproporphyrinogen Oxidase (O2 Required), EC 1.3.3.3
   Coproporphyrinogen III + 2 H+ + O2 -> 2 CO2 + 2 H2O + Protoporphyrinogen IX  (cytoplasm)
   Genes: PGPR2_02390
   Rhea 18260; KEGG R03220; MetaNetX MNXR96880

Genes: PGPR2_02390, PGPR2_26840, PGPR2_06765, PGPR2_21225, PGPR2_02855, PGPR2_29955, PGPR2_29865, PGPR2_29950

Subsystem: Heme synthesis